One subsystem of 1101_or_mb1_mdr_rdr_dp_mb2_lib_bz_fix (JorgeAEP/JorgeEspejel_MasterThesis), a genome-scale metabolic model of an organism or community that the file does not name: 4 reactions and 4 genes.
The model file names no subsystems; reactions are grouped by the subsystem or pathway that their identifiers have in BiGG, VMH, KEGG or MetaCyc, so a group may be only a fragment of its pathway.

1. Ectoine hydrolase
   L Ectoine + H2O → N alpha AcetylL 2 4 diaminobutyrate  (cytosol)
   Genes: HAOEBK_01375

2. N acetyl diamonbutyric acid acylase
   N alpha AcetylL 2 4 diaminobutyrate + H2O → L-2,4-Diaminobutanoate + Acetate + H+  (cytosol)
   Genes: HAOEBK_01376

3. DABA aminotransferase
   L-2,4-Diaminobutanoate + 2-Oxoglutarate + H+ ⇌ L-Aspartate 4-semialdehyde + L-Glutamate  (cytosol)
   Genes: HAOEBK_01364

4. L aspartate semialdehyde dehydrogenase  NADP
   L-Aspartate 4-semialdehyde + H2O + Nicotinamide adenine dinucleotide phosphate → L-Aspartate + 2 H+ + Nicotinamide adenine dinucleotide phosphate - reduced  (cytosol)
   Genes: HAOEBK_01365

Genes: HAOEBK_01376, HAOEBK_01365, HAOEBK_01364, HAOEBK_01375

Subsystem: Alternate Carbon and Nitrogen source, Ectoine Metabolism